1382925.3 (emmamglass/reconstructor): Drug metabolism - other enzymes
Organism: Helicobacter pylori oki673
4 reactions and 4 genes.
The model file names no subsystems; reactions are grouped by the subsystem or pathway that their identifiers have in BiGG, VMH, KEGG or MetaCyc, so a group may be only a fragment of its pathway.
Identifiers like hpyg:HPOKI673_04225 are KEGG genes, often of other species, which seem to stand in for this genome's matching genes.

reaction | equation | compartment | EC | gene rule | PMID
rxn11768_c: 6-thioinosine 5'-monophosphate:NAD+ oxidoreductase | 6-Thioinosine 5'-monophosphate + H2O + NAD <-> 6-Thioxanthine 5'-monophosphate + NADH + H+ | cytosol | 1.1.1.205 | hpyg:HPOKI673_04225 | -
rxn11772_c: 6-Thioxanthine 5'-Monophosphate:L-Glutamine Amido-Ligase (Amp-Forming) | H2O + ATP + L-Glutamine + 6-Thioxanthine 5'-monophosphate <-> 6-Thioguanosine monophosphate + PPi + AMP + L-Glutamate + 3 H+ | cytosol | 6.3.5.2 | hpyg:HPOKI673_05170 | -
rxn11756_c: alpha-fluoro-beta-ureidopropionic acid amidohydrolase | 2-Fluoro-3-ureidopropionic acid + H2O + 2 H+ -> alpha-Fluoro-beta-alanine + CO2 + NH3 | cytosol | 3.5.1.6 | sulc:CVO_06135 | -
rxn11749_c: 5'-deoxy-5-fluorocytidine aminohydrolase | 5'-Deoxy-5-fluorocytidine + H2O + H+ <-> Doxifluridine + NH3 | cytosol | 3.5.4.5 | dau:Daud_2046 | -

Genes: hpyg:HPOKI673_04225, sulc:CVO_06135, dau:Daud_2046, hpyg:HPOKI673_05170